Peptide metabolism in Staphylococcus aureus M1007
Subsystem of AGORA2 Staphylococcus aureus M1007, a genome-scale metabolic model of Staphylococcus aureus M1007, version 2.01. It holds 18 reactions and 3 genes.

reaction | equation | compartment | EC | gene rule | PMID
Hydrolysis of L-alanyl-L-aspartate | L-alanyl-L-aspartate + H2O ⇌ L-alanine + L-aspartate | cytosol | 3.4.11.23 | U51_RS16940 or U51_RS10980 or U51_RS14885 | -
Hydrolysis of L-alanyl-L-glutamine | L-alanyl-L-glutamine + H2O ⇌ L-alanine + L-glutamine | cytosol | 3.4.11.23 | U51_RS16940 or U51_RS10980 or U51_RS14885 | -
Hydrolysis of L-alanyl-L-glutamate | L-alanyl-L-glutamate + H2O ⇌ L-alanine + L-glutamate | cytosol | 3.4.11.23 | U51_RS16940 or U51_RS10980 or U51_RS14885 | -
Hydrolysis of L-alanylglycine | L-alanylglycine + H2O ⇌ L-alanine + Glycine | cytosol | 3.4.11.23 | U51_RS16940 or U51_RS10980 or U51_RS14885 | -
Hydrolysis of L-alanyl-L-histidine | L-alanyl-L-histidine + H2O ⇌ L-alanine + L-histidine | cytosol | 3.4.11.23 | U51_RS16940 or U51_RS10980 or U51_RS14885 | -
Hydrolysis of L-alanyl-L-leucine | L-alanyl-L-leucine + H2O ⇌ L-alanine + L-leucine | cytosol | 3.4.11.23 | U51_RS16940 or U51_RS10980 or U51_RS14885 | -
Hydrolysis of L-alanyl-L-threonine | L-alanyl-L-threonine + H2O ⇌ L-alanine + L-threonine | cytosol | 3.4.11.23 | U51_RS16940 or U51_RS10980 or U51_RS14885 | -
Hydrolysis of L-methionyl-L-alanine | H2O + L-methionyl-L-alanine ⇌ L-alanine + L-methionine | cytosol | 3.4.11.23 | U51_RS16940 or U51_RS10980 or U51_RS14885 | -
Hydrolysis of Glycyl-L-methionine | Glycyl-L-methionine + H2O ⇌ Glycine + L-methionine | cytosol | 3.4.11.23 | U51_RS16940 or U51_RS10980 or U51_RS14885 | -
Hydrolysis of Glycyl-L-asparagine | Glycyl-L-asparagine + H2O ⇌ L-asparagine + Glycine | cytosol | 3.4.11.23 | U51_RS16940 or U51_RS10980 or U51_RS14885 | -
Hydrolysis of Glycyl-L-aspartate | Glycyl-L-aspartate + H2O ⇌ L-aspartate + Glycine | cytosol | 3.4.11.23 | U51_RS16940 or U51_RS10980 or U51_RS14885 | -
Hydrolysis of Glycyl-L-glutamine | Glycyl-L-glutamine + H2O ⇌ L-glutamine + Glycine | cytosol | 3.4.11.23 | U51_RS16940 or U51_RS10980 or U51_RS14885 | -
Hydrolysis of Glycyl-L-glutamate | Glycyl-L-glutamate + H2O ⇌ L-glutamate + Glycine | cytosol | 3.4.11.23 | U51_RS16940 or U51_RS10980 or U51_RS14885 | -
Hydrolysis of Glycylleucine | Glycylleucine + H2O ⇌ Glycine + L-leucine | cytosol | 3.4.11.2 | U51_RS16940 or U51_RS10980 or U51_RS14885 | -
Hydrolysis of Glycylphenylalanine | Glycylphenylalanine + H2O ⇌ Glycine + L-phenylalanine | cytosol | 3.4.11.2 | U51_RS16940 or U51_RS10980 or U51_RS14885 | -
Hydrolysis of Prolylglycine | Glycylproline + H2O ⇌ Glycine + L-proline | cytosol | 3.4.13.18 | U51_RS16940 or U51_RS10980 or U51_RS14885 | -
Hydrolysis of Glycyl-L-tyrosine | Glycyl-L-tyrosine + H2O ⇌ Glycine + L-tyrosine | cytosol | 3.4.11.23 | U51_RS16940 or U51_RS10980 or U51_RS14885 | -
Gly-Cys aminopeptidase | Gly-Cys + H2O → L-cysteine + Glycine | cytosol | - | U51_RS16940 or U51_RS10980 or U51_RS14885 | -

Genes: U51_RS16940, U51_RS10980, U51_RS14885